One subsystem of AGORA2 Escherichia coli KTE61, a genome-scale metabolic model of Escherichia coli KTE61, version 2.01: 44 reactions and 64 genes.

1. 1-Pyrroline-4-hydroxy-2-carboxylate aminohydrolase (decyclizing), EC 3.5.4.22
   1-Pyrroline-4-hydroxy-2-carboxylate + H2O + H+ ⇌ 2,5-Dioxopentanoate + Ammonium  (cytosol)
   Genes: A1SU_RS20170

2. 5-deoxyadenosine nuclosidase
   5-Deoxyadenosine + H2O → 5-deoxyribose + Adenine  (cytosol)

3. Trans-aconitate methyltransferase, EC 2.1.1.144
   trans-Aconitate + S-Adenosyl-L-methionine → E-3-carboxy-2-pentenedioate 6-methyl ester + S-Adenosyl-L-homocysteine  (cytosol)
   Genes: A1SU_RS14550 or WP_001286597.1

4. S-Adenosyl-L-methionine:[myelin-basic-protein]-arginine N-omega methyltransferase
   S-Adenosyl-L-methionine + [Myeline basic protein] L-arginine ⇌ S-Adenosyl-L-homocysteine + H+ + [Myeline basic protein] N(omega)-methyl-L-arginine  (cytosol)
   Genes: WP_016239757.1

5. acetylornithine transaminase, EC 2.6.1.11
   N(2)-acetyl-L-ornithine + 2-Oxoglutarate ⇌ 2-acetamido-5-oxopentanoate + L-glutamate  (cytosol)
   Genes: 1182668.3.4380_7.peg

6. glutamate 5-kinase, EC 2.7.2.11
   ATP + L-glutamate → ADP + L-Glutamate 5-phosphate  (cytosol)
   Genes: 1182668.3.373.peg

7. Glutamate-5-semialdehyde dehydrogenase, reversible, EC 1.2.1.41
   L-Glutamate 5-phosphate + H+ + NADPH ⇌ L-Glutamate 5-semialdehyde + NADP+ + phosphate  (cytosol)
   Genes: A1SU_RS20995

8. ornithine transacetylase, EC 2.3.1.35
   N(2)-acetyl-L-ornithine + L-glutamate ⇌ N-acetyl-L-glutamate(2-) + Ornithine  (cytosol)
   Genes: 1182668.3.4379.peg

9. acetylglutamate kinase, EC 2.7.2.8
   N-acetyl-L-glutamate(2-) + ATP → N-acetyl-L-gamma-glutamyl phosphate(3-) + ADP  (cytosol)
   Genes: (A1SU_RS01995 or WP_001295507.1) or (WP_001295507.1 or A1SU_RS01995)

10. L-Arginine:glycine amidinotransferase
   4-Aminobutanoate + L-arginine ⇌ 4-Guanidinobutanoate + Ornithine  (cytosol)
   Genes: A1SU_RS09805 or WP_000130189.1 or A1SU_RS22190 or A1SU_RS02055 or A1SU_RS18205

11. 4-Guanidinobutanoate amidinohydrolase
   4-Guanidinobutanoate + H2O ⇌ 4-Aminobutanoate + Urea  (cytosol)
   Genes: WP_001301240.1 or A1SU_RS20505

12. Adenosylmethionine Decarboxylase, EC 4.1.1.50
   S-Adenosyl-L-methionine + H+ → S-Adenosylmethioninamine + CO2  (cytosol)
   Genes: A1SU_RS21665

13. allophanate hydrolase, EC 3.5.1.54
   Allophanate + H2O + 3 H+ → 2 CO2 + 2 Ammonium  (cytosol)
   Genes: WP_000912724.1 or (A1SU_RS18890 and A1SU_RS18885)

14. amidase, EC 3.5.1.4
   4-Guanidinobutanamide + H2O → 4-Guanidinobutanoate + Ammonium  (cytosol)
   Genes: A1SU_RS21115

15. amidase, EC 3.5.1.4
   H2O + 2-Phenylacetamide → Ammonium + phenylacetate  (cytosol)
   Genes: A1SU_RS21115

16. amidase, EC 3.5.1.4
   Acetamide + H2O → Acetate + Ammonium  (cytosol)
   Genes: A1SU_RS21115

17. amidase, EC 3.5.1.4
   Acrylamide + H2O → acrylate + Ammonium  (cytosol)
   Genes: A1SU_RS21115

18. arginine decarboxylase, EC 4.1.1.19
   L-arginine + H+ → agmatinium(2+) + CO2  (cytosol)
   Genes: A1SU_RS00850 or A1SU_RS07230 or (WP_001300904.1 or WP_000978651.1)

19. agmatinase, EC 3.5.3.11
   agmatinium(2+) + H2O → Putrescine + Urea  (cytosol)
   Genes: A1SU_RS07235 or WP_016239718.1

20. Spermidine:putrescine 4-aminobutyltransferase
   Putrescine + Spermidine ⇌ trimethylenediaminium + Homospermidine  (cytosol)
   Genes: WP_001295694.1 or A1SU_RS02090

21. Putrescine:putrescine 4-aminobutyltransferase (ammonia-forming)
   2 Putrescine ⇌ Homospermidine + Ammonium  (cytosol)
   Genes: A1SU_RS02090 or WP_001295694.1

22. Putrescine Transaminase, EC 2.6.1.29
   2-Oxoglutarate + Putrescine → 4-Aminobutanal + L-glutamate  (cytosol)
   Genes: A1SU_RS06300 or WP_001301395.1

23. Arginine racemase
   L-arginine ⇌ D-arginine  (cytosol)
   Genes: A1SU_RS10305 or A1SU_RS02545

24. Arginine succinyltransferase, EC 2.3.1.109
   L-arginine + Succinyl-CoA → CoA + H+ + N2-Succinyl-L-arginine  (cytosol)
   Genes: WP_000989419.1 or A1SU_RS13450

25. Succinylarginine dihydrolase, EC 2.6.1.69
   2 H2O + 2 H+ + N2-Succinyl-L-arginine → CO2 + 2 Ammonium + N2-Succinyl-L-ornithine  (cytosol)
   Genes: WP_000994973.1 or A1SU_RS13460

26. Succinylornithine transaminase, EC 2.6.1.81
   2-Oxoglutarate + N2-Succinyl-L-ornithine → L-glutamate + N2-Succinyl-L-glutamate 5-semialdehyde  (cytosol)
   Genes: A1SU_RS13445

27. Succinylglutamic semialdehyde dehydrogenase, EC 1.2.1.71
   H2O + NAD+ + N2-Succinyl-L-glutamate 5-semialdehyde → 2 H+ + NADH + N2-Succinyl-L-glutamate  (cytosol)
   Genes: A1SU_RS13455

28. Succinylglutamate desuccinylase, EC 3.5.1.96
   H2O + N2-Succinyl-L-glutamate → L-glutamate + Succinate  (cytosol)
   Genes: (WP_000368506.1 or A1SU_RS13465) or (A1SU_RS13465 or WP_000368506.1)

29. Carbamate kinase
   ATP + CO2 + Ammonium → ADP + Carbamoyl phosphate + 2 H+  (cytosol)
   Genes: A1SU_RS20565 or WP_016239458.1 or A1SU_RS19645

30. N-acetylornithine carbamoyltransferase, EC 2.1.3.9
   N(2)-acetyl-L-ornithine + Carbamoyl phosphate → N-Acetyl-L-citrulline + phosphate  (cytosol)
   Genes: WP_000098614.1 or WP_000087280.1 or A1SU_RS07245 or A1SU_RS09800

31. Creatinine iminohydrolase
   creatinine + H2O + H+ ⇌ N-Methylhydantoin + Ammonium  (cytosol)
   Genes: WP_001176295.1 or A1SU_RS15710

32. L-Erythro-4-Hydroxyglutamate:2-Oxoglutarate Aminotransferase, EC 2.6.1.1
   2-Oxoglutarate + erythro-4-hydroxy-L-glutamate(1-) → 4-hydroxy-2-oxoglutarate(2-) + L-glutamate  (cytosol)
   Genes: A1SU_RS17610 or WP_001612744.1

33. 2-dehydro-3-deoxy-phosphogluconate aldolase, EC 4.1.2.14
   4-hydroxy-2-oxoglutarate(2-) ⇌ glyoxylate + Pyruvate  (cytosol)
   Genes: (A1SU_RS12935 and A1SU_RS12935) or A1SU_RS12935

34. gamma-glutamyl-gamma aminobutyric acid dehydrogenase, EC 1.2.1.-
   gamma-glutamyl-gamma-butyraldehyde + H2O + NADP+ ⇌ gamma-glutamyl-gamma aminobutyric acid + 2 H+ + NADPH  (cytosol)
   Genes: A1SU_RS15595 or (A1SU_RS04565 or WP_000799956.1)

35. Gamma-glutamyl-gamma aminobutyric acid dehydrogenase, NAD, EC 1.2.1.-
   gamma-glutamyl-gamma-butyraldehyde + H2O + NAD+ ⇌ gamma-glutamyl-gamma aminobutyric acid + 2 H+ + NADH  (cytosol)
   Genes: A1SU_RS15595 or (WP_000799956.1 or A1SU_RS04565)

36. methylthioadenosine nucleosidase, EC 3.2.2.16
   5-Methylthioadenosine + H2O → 5-Methylthio-D-ribose + Adenine  (cytosol)
   Genes: A1SU_RS21470 and A1SU_RS21470

37. L-ProlineNADP+ 5-oxidoreductase, EC 1.5.1.2
   NADP+ + L-proline ⇌ 1-Pyrroline-5-carboxylate + 2 H+ + NADPH  (cytosol)
   Genes: A1SU_RS20300 or WP_001295331.1

38. L-ProlineNAD+ 5-Oxidoreductase, EC 1.5.1.2, 1.5.99.8
   NAD+ + L-proline → 1-Pyrroline-5-carboxylate + 2 H+ + NADH  (cytosol)
   Genes: WP_001295331.1 or A1SU_RS20300

39. Proline Dehydrogenase, EC 1.5.-.-, 1.5.99.8
   FAD + L-proline → 1-Pyrroline-5-carboxylate + FADH2 + H+  (cytosol)
   Genes: A1SU_RS17185

40. Proline dehydrogenase (trans-4-Hydroxy-L-proline), EC 1.5.99.8
   trans-4-hydroxy-L-proline + FAD ⇌ L-1-Pyrroline-3-hydroxy-5-carboxylate + FADH2 + H+  (cytosol)
   Genes: A1SU_RS17185

41. Glutathionylspermidine amidase, EC 3.5.1.78
   Glutathionylspermidine + H2O → Reduced glutathione + Spermidine  (cytosol)
   Genes: A1SU_RS06685

42. Glutathionylspermidine synthetase, EC 6.3.1.8
   ATP + Reduced glutathione + Spermidine → ADP + Glutathionylspermidine + H+ + phosphate  (cytosol)
   Genes: A1SU_RS06685

43. Spermidine acetyltransferase, EC 2.3.1.57
   Acetyl-CoA + Spermidine → N(1)-acetylspermidinium(2+) + CoA + H+  (cytosol)
   Genes: A1SU_RS14260 or WP_001138581.1

44. Spermidine acetyltransferase (N8), EC 2.3.1.57, 2.6.1.29
   Acetyl-CoA + Spermidine → CoA + H+ + N(8)-acetylspermidinium(2+)  (cytosol)
   Genes: A1SU_RS14260 or WP_001138581.1

Subsystem: Arginine and proline metabolism